Glycolysis / Gluconeogenesis in Escherichia coli str. K-12 substr. MG1655
Subsystem of iML1515_NMN_GAPN_anaerobic (SystemsBioinformatics/CatProductsAnalysis), a genome-scale metabolic model of Escherichia coli str. K-12 substr. MG1655. It holds 23 reactions and 36 genes.
The model file names no subsystems; reactions are grouped by the subsystem or pathway that their identifiers have in BiGG, VMH, KEGG or MetaCyc, so a group may be only a fragment of its pathway.

- D-Glycerate 2-phosphate ⇌ H2O + Phosphoenolpyruvate in the cytosol. Enolase (EC 4.2.1.11), encoded by eno.
- ADP + H+ + Phosphoenolpyruvate → ATP + Pyruvate in the cytosol. Pyruvate kinase (EC 2.7.1.40), encoded by pykA or pykF.
- ATP + H2O + Pyruvate → AMP + 2 H+ + Phosphoenolpyruvate + Phosphate in the cytosol. Phosphoenolpyruvate synthase (EC 2.7.9.2), encoded by ppsA.
- CoA + NAD+ + Pyruvate → Acetyl-CoA + CO2 + NADH in the cytosol. Pyruvate dehydrogenase (EC 1.8.1.4, 1.2.1.51, 1.2.4.1, 2.3.1.12), encoded by aceF and lpd and aceE.
- D-Glucose 1-phosphate + H2O → D-Glucose + Phosphate in the periplasm. Glucose-1-phosphatase (EC 3.1.3.10), encoded by agp or phoA.
- D-Glycerate 2-phosphate ⇌ 3-Phospho-D-glycerate in the cytosol. Phosphoglycerate mutase (EC 5.4.2.1, 5.4.2.11, 5.4.2.12), encoded by gpmA or gpmM.
- 3-Phospho-D-glycerate + ATP ⇌ 3-Phospho-D-glyceroyl phosphate + ADP in the cytosol. Phosphoglycerate kinase (EC 2.7.2.3), encoded by pgk.
- Glyceraldehyde 3-phosphate + NAD+ + Phosphate ⇌ 3-Phospho-D-glyceroyl phosphate + H+ + NADH in the cytosol. Glyceraldehyde-3-phosphate dehydrogenase (EC 1.2.1.12, 1.2.1.59), encoded by gapA. Closed in the default model.
- D-Fructose 1,6-bisphosphate + H2O → D-Fructose 6-phosphate + Phosphate in the cytosol. Fructose-bisphosphatase (EC 3.1.3.11), encoded by fbp or glpX or yggF or yidA.
- D-Glucose 6-phosphate ⇌ D-Fructose 6-phosphate in the cytosol. Glucose-6-phosphate isomerase (EC 5.3.1.9), encoded by pgi.
- D-Fructose 6-phosphate ⇌ Dihydroxyacetone + Glyceraldehyde 3-phosphate in the cytosol. Fructose 6-phosphate aldolase (EC 4.1.2), encoded by fsaA or fsaB.
- D-Fructose 1,6-bisphosphate ⇌ Dihydroxyacetone phosphate + Glyceraldehyde 3-phosphate in the cytosol. Fructose-bisphosphate aldolase (EC 4.1.2.13), encoded by fbaA or fbaB.
- Dihydroxyacetone phosphate ⇌ Glyceraldehyde 3-phosphate in the cytosol. Triose-phosphate isomerase (EC 5.3.1.1), encoded by tpiA.
- ATP + D-Fructose 6-phosphate → ADP + D-Fructose 1,6-bisphosphate + H+ in the cytosol. Phosphofructokinase (EC 2.7.1.11), encoded by pfkA or pfkB.
- ATP + D-Glucose 1-phosphate + H+ → ADPglucose + Diphosphate in the cytosol. Glucose-1-phosphate adenylyltransferase (EC 2.7.7.27), encoded by glgC.
- ADPglucose → ADP + Glycogen + H+ in the cytosol. Glycogen synthase (ADPGlc) (EC 2.4.1.21), encoded by glgA.
- Glycogen + Phosphate → D-Glucose 1-phosphate in the cytosol. Glycogen phosphorylase, encoded by glgP or malP.
- D-Glucose 1-phosphate + H2O → D-Glucose + Phosphate in the cytosol. Glucose-1-phosphatase (EC 3.1.3.10), encoded by hxpA or yihX or yidA.
- ATP + D-Glucose → ADP + D-Glucose 6-phosphate + H+ in the cytosol. Hexokinase (D-glucose:ATP) (EC 2.7.1.1, 2.7.1.2), encoded by glk.
- D-Glucose 6-phosphate + H2O → D-Glucose + Phosphate in the cytosol. Glucose-6-phosphate phosphatase (EC 3.1.3.9, 3.1.3.58), encoded by ybiV or yigL or hxpA.
- Glycogen → Branching glycogen in the cytosol. 1,4-alpha-glucan branching enzyme (glycogen -> bglycogen) (EC 2.4.1.18), encoded by glgB.
- Branching glycogen + Phosphate → D-Glucose 1-phosphate in the cytosol. Glycogen phosphorylase (EC 2.4.1.1), encoded by malP or glgP.
- Branching glycogen → Glycogen in the cytosol. Glycogen debranching enzyme (bglycogen -> glycogen) (EC 2.4.1.18), encoded by glgX.

Genes: fbp, glpX, yggF, yidA, glgC, pykA, pykF, hxpA, yihX, eno, fbaA, fbaB, ppsA, pgi, pgk, glgA, glgP, malP, fsaA, fsaB, gapA, glk, glgB, aceF, lpd, aceE, ybiV, yigL, agp, phoA, pfkA, pfkB, gpmA, gpmM, tpiA, glgX